SRR9275485.asm1 (Gibbons-Lab/2021_microbiome_course_data): Cysteine Metabolism
Organism: an organism or community that the file does not name
16 reactions and 24 genes.
The model file names no subsystems; reactions are grouped by the subsystem or pathway that their identifiers have in BiGG, VMH, KEGG or MetaCyc, so a group may be only a fragment of its pathway.

1. 3-sulfino-alanine transaminase (irreversible), EC 2.6.1.1
   3-Sulfino-L-alanine + 2-Oxoglutarate + H+ <=> 3-Sulfinopyruvate + L-Glutamate  (cytosol)
   Genes: k141_100_21 or k141_43_30
   MetaNetX MNXR94980

2. Alanyl aminopeptidase (cys-gly), EC 3.4.11.1, 3.4.11.2, 3.4.11.23, 3.4.13.-, 3.4.13.18
   Cys Gly + H2O => L-Cysteine + Glycine  (cytosol)
   Genes: k141_136_45 or k141_50_91 or k141_72_77 or k141_89_32 or (k141_135_8 and k141_13_48)
   Rhea 28783, 28784; KEGG R00899; MetaNetX MNXR95828

3. Cysteine Desulfhydrase, EC 4.4.1.1, 4.4.1.28, 4.4.1.8
   L-Cysteine + H2O => Hydrogen sulfide + Ammonium + Pyruvate  (cytosol)
   Genes: k141_118_59 or k141_170_95 or k141_43_26
   Rhea 24931, 24932; KEGG R00782; MetaNetX MNXR96994

4. Cysteine synthase, EC 2.5.1.47, 2.5.1.65
   O-Acetyl-L-serine + Hydrogen sulfide => Acetate + L-Cysteine + H+  (cytosol)
   Genes: k141_170_95 or k141_28_41
   Rhea 14829, 14830; KEGG R00897; MetaNetX MNXR97007

5. Cysteine transaminase, EC 2.6.1.1, 2.6.1.3
   2-Oxoglutarate + L-Cysteine => L-Glutamate + Mercaptopyruvate  (cytosol)
   Genes: k141_100_21 or k141_124_21 or k141_43_30
   Rhea 17441, 17442; KEGG R00895, R00896; MetaNetX MNXR96990

6. Cysteine synthase, EC 2.5.1.47, 2.5.1.65
   O-Acetyl-L-serine + Hydrogen sulfide => Acetate + L-Cysteine + H+  (cytosol)
   Genes: k141_28_41
   Rhea 14829, 14830; KEGG R00897; MetaNetX MNXR97007

7. ASPA2
   3-Sulfino-L-alanine + 2-Oxoglutarate + H+ => 3-Sulfinopyruvate + L-Glutamate  (cytosol)
   Genes: k141_124_21

8. Sulfate adenyltransferase, EC 2.7.7.4
   ATP + GTP + H2O + Sulfate => Adenosine 5'-phosphosulfate + GDP + Phosphate + Diphosphate  (cytosol)
   Genes: k141_28_29 and k141_28_30
   MetaNetX MNXR104241

9. Adenylyl-sulfate kinase, EC 2.7.1.25
   Adenosine 5'-phosphosulfate + ATP => ADP + H+ + 3'-Phosphoadenylyl sulfate  (cytosol)
   Genes: k141_28_28 or k141_28_30 or (k141_28_29 and k141_28_30)
   Rhea 24152, 24153; KEGG R00509; MetaNetX MNXR95159

10. Phosphoadenylyl-sulfate reductase (thioredoxin), EC 1.8.4.8
   3'-Phosphoadenylyl sulfate + Reduced thioredoxin => 2 H+ + Adenosine 3',5'-bisphosphate + Sulfite + Oxidized thioredoxin  (cytosol)
   Genes: k141_46_88 or k141_72_37 or k141_89_29
   KEGG R02021; MetaNetX MNXR102376

11. 3',5'-bisphosphate nucleotidase, EC 3.1.3.7, 3.1.3.97
   H2O + Adenosine 3',5'-bisphosphate => AMP + Phosphate  (cytosol)
   Genes: k141_28_26
   Rhea 10040, 10041; KEGG R00188; MetaNetX MNXR96321

12. Sulfite reductase (NADPH2), EC 1.8.1.2
   5 H+ + 3 Nicotinamide adenine dinucleotide phosphate - reduced + Sulfite => 3 H2O + Hydrogen sulfide + 3 Nicotinamide adenine dinucleotide phosphate  (cytosol)
   Genes: k141_135_66 or k141_87_54
   Rhea 13801, 13802; KEGG R00858; MetaNetX MNXR104650

13. Serine O-acetyltransferase, EC 2.3.1.30
   Acetyl-CoA + L-Serine <=> O-Acetyl-L-serine + Coenzyme A  (cytosol)
   Genes: k141_135_274 or k141_77_60
   Rhea 24560, 24561; KEGG R00586; MetaNetX MNXR104275

14. Cysteine synthase  Thiosulfate, EC 2.5.1.47, 2.5.1.49, 4.2.99.8
   O-Acetyl-L-serine + Reduced thioredoxin + Thiosulfate => Acetate + L-Cysteine + H+ + Sulfite + Oxidized thioredoxin  (cytosol)
   Genes: k141_170_95 or k141_28_41
   KEGG R04859; MetaNetX MNXR95636

15. O-acetyl-L-serine sulfhydrylase, EC 2.5.1.47
   O-Acetyl-L-serine + Thiosulfate => Acetate + S-Sulfo-L-cysteine  (cytosol)
   Genes: k141_28_41
   Rhea 30891, 30892; KEGG R03132; MetaNetX MNXR95415

16. S-sulfo-L-cysteine sulfite lyase
   2 Reduced glutathione + S-Sulfo-L-cysteine => L-Cysteine + Oxidized glutathione + H+ + Sulfite  (cytosol)
   MetaNetX MNXR104299

Genes: k141_100_21, k141_43_30, k141_28_28, k141_28_30, k141_28_29, k141_170_95, k141_28_41, k141_136_45, k141_50_91, k141_72_77, k141_89_32, k141_135_8, k141_13_48, k141_124_21, k141_28_26, k141_118_59, k141_43_26, k141_46_88, k141_72_37, k141_89_29, k141_135_274, k141_77_60, k141_135_66, k141_87_54